Path2Models BMID000000142571: Carbon fixation pathways in prokaryotes
Organism: Chlamydia trachomatis F/SotonF3
15 reactions and 22 genes.
The model assigns no subsystems; reactions are grouped by the KEGG pathway of their KEGG reaction, so a group may be only a fragment of its pathway. Arrows are two-way because the pipeline did not curate directions.

reaction | equation | compartment | EC | gene rule | PMID
MNXR4958_i: Succinate:CoA ligase (ADP-forming) | ADP + phosphate + succinyl-CoA(5-) <-> CoA + succinate(2-) + ATP | intracellular | 6.2.1.4, 6.2.1.5 | SOTONF3_00878 or SOTONF3_00879 | -
MNXR55430_i: Succinate:(acceptor) oxidoreductase | H(+) + succinate(2-) + FAD <-> H(+) + FADH2 + fumarate(2-) | intracellular | 1.3.5.1, 1.3.99.1 | SOTONF3_00623 or SOTONF3_00624 or SOTONF3_00626 | -
MNXR2338_i: (S)-malate hydro-lyase (fumarate-forming) | H2O + fumarate(2-) <-> (S)-malate | intracellular | 4.2.1.2 | SOTONF3_00914 | -
MNXR3464_i: (S)-malate:NAD+ oxidoreductase | H(+) + NADH(2-) + oxaloacetate <-> NAD(+) + (S)-malate | intracellular | 1.1.1.299, 1.1.1.37, 1.1.1.38 | SOTONF3_00395 | -
MNXR14596_i: succinyl-CoA:malate CoA-transferase | succinyl-CoA(5-) + (S)-malate <-> (S)-malyl-CoA + succinate(2-) | intracellular | 2.8.3.- | SOTONF3_00878 or SOTONF3_00879 | -
MNXR3644_i: 5-methyltetrahydrofolate:NAD+ oxidoreductase | H(+) + NADH(2-) + (6R)-5,10-methylenetetrahydrofolate <-> 5-methyltetrahydrofolate(2-) + NAD(+) | intracellular | 1.5.1.20 | - | -
MNXR358_i: Acetyl-CoA:carbon-dioxide ligase (ADP-forming) | H(+) + malonyl-CoA(5-) + ADP + phosphate <-> acetyl-CoA(4-) + ATP + bicarbonate | intracellular | 6.4.1.2 | SOTONF3_00125 or SOTONF3_00126 or SOTONF3_00274 or SOTONF3_00302 | -
MNXR56605_i: pyruvate:ferredoxin 2-oxidoreductase (CoA-acetylating) | H(+) + CO(2) + reduced ferredoxin + acetyl-CoA(4-) <-> CoA + oxidized ferredoxin + pyruvate | intracellular | 1.2.7.-, 1.2.7.1 | SOTONF3_00254 or SOTONF3_00255 or SOTONF3_00256 or SOTONF3_00589 | -
MNXR3972_i: 2-oxoglutarate:ferredoxin oxidoreductase (decarboxylating) | 2 H(+) + CO(2) + 2 reduced ferredoxin + succinyl-CoA(5-) <-> CoA + 2 oxidized ferredoxin + 2-oxoglutarate | intracellular | 1.2.7.3 | SOTONF3_00057 or SOTONF3_00058 or SOTONF3_00420 or SOTONF3_00589 | -
MNXR4414_i: ATP:pyruvate,water phosphotransferase | H2O + pyruvate + ATP <-> 2 H(+) + AMP + phosphoenolpyruvate + phosphate | intracellular | 2.7.9.2 | SOTONF3_00348 | -
MNXR4381_i: phosphate:oxaloacetate carboxy-lyase (adding phosphate;phosphoenolpyruvate-forming) | H(+) + oxaloacetate + phosphate <-> CO(2) + H2O + phosphoenolpyruvate | intracellular | 4.1.1.31 | SOTONF3_00755 | -
MNXR3642_i: 5,10-methylenetetrahydrofolate:NADP+ oxidoreductase | (6R)-5,10-methylenetetrahydrofolate + NADP(+) <-> (6R)-5,10-methenyltetrahydrofolate + NADPH | intracellular | 1.5.1.5 | SOTONF3_00082 or MetaCyc_GJU4_82_MONOMER | -
MNXR3641_i: 5,10-Methenyltetrahydrofolate 5-hydrolase (decyclizing) | H2O + (6R)-5,10-methenyltetrahydrofolate <-> H(+) + 10-formyltetrahydrofolate(2-) | intracellular | 3.5.4.9, 6.3.4.3 | SOTONF3_00082 or MetaCyc_GJU4_82_MONOMER | -
MNXR2319_i: Formate:tetrahydrofolate ligase (ADP-forming) | ATP + formate + (6S)-5,6,7,8-tetrahydrofolate <-> 10-formyltetrahydrofolate(2-) + ADP + phosphate | intracellular | 3.5.4.9, 6.3.4.3 | - | -
MNXR443_i: citrate hydro-lyase (cis-aconitate-forming) | H2O + cis-aconitate(3-) <-> citrate | intracellular | 4.2.1.3, 4.2.1.4 | - | -